# Metabolic pathways - Phreatobacter stygius (part 9 of 10)
KEGG pathway pstg01100
Organism: Phreatobacter stygius (Prokaryotes > Bacteria > Alphaproteobacteria > Phreatobacter)
Derived from the reference map by orthology, which does not show that the pathway is active here.

## Further reactions
  Pyridoxamine phosphate <=> Pyridoxamine. ATP + Pyridoxamine <=> ADP + Pyridoxamine phosphate (R02493, EC 2.7.1.35). Catalysed by pyridoxine kinase: pdxY.
  D-Gluconic acid <=> D-Glucono-1,5-lactone. D-Glucono-1,5-lactone + H2O <=> D-Gluconic acid (R01519, EC 3.1.1.17). Catalysed by gluconolactonase: E8M01_06940, E8M01_11410, E8M01_15015, E8M01_25535, E8M01_34010.
  D-Glucono-1,5-lactone <=> D-Glucose. D-Glucose + Quinone <=> D-Glucono-1,5-lactone + Hydroquinone (R00305, EC 1.1.5.9). Catalysed by glucose dehydrogenase: E8M01_28645.
  D-Glucono-1,5-lactone <=> beta-D-Glucose. beta-D-Glucose + NAD+ <=> D-Glucono-1,5-lactone + NADH + H+ (R01520, EC 1.1.1.47). Catalysed by glucose 1-dehydrogenase: E8M01_03570.
  D-Glucono-1,5-lactone <=> beta-D-Glucose. beta-D-Glucose + NADP+ <=> D-Glucono-1,5-lactone + NADPH + H+ (R01521, EC 1.1.1.47). Catalysed by glucose 1-dehydrogenase: E8M01_03570.
  D-Gluconic acid <=> 6-Phospho-D-gluconate. ATP + D-Gluconic acid <=> ADP + 6-Phospho-D-gluconate (R01737, EC 2.7.1.12). Catalysed by gluconokinase: E8M01_12480.
  O-Phospho-L-serine <=> L-Cysteine. O-Phospho-L-serine + Hydrogen sulfide <=> L-Cysteine + Orthophosphate (R07274, EC 2.5.1.47). Catalysed by cysteine synthase: cysK, E8M01_29535, E8M01_34095.
  Thiamine <=> 5-(2-Hydroxyethyl)-4-methylthiazole + 4-Amino-5-hydroxymethyl-2-methylpyrimidine. Thiamine + H2O <=> 4-Amino-5-hydroxymethyl-2-methylpyrimidine + 5-(2-Hydroxyethyl)-4-methylthiazole + H+ (R02133, EC 3.5.99.2). Catalysed by thiaminase (transcriptional activator TenA): tenA (E8M01_07030), E8M01_07035.
  4-Amino-5-aminomethyl-2-methylpyrimidine <=> 4-Amino-5-hydroxymethyl-2-methylpyrimidine. 4-Amino-5-aminomethyl-2-methylpyrimidine + H2O <=> 4-Amino-5-hydroxymethyl-2-methylpyrimidine + Ammonia (R09993, EC 3.5.99.2). Catalysed by thiaminase (transcriptional activator TenA): tenA, E8M01_07035.
  Tryptamine <=> Indole-3-acetaldehyde. Tryptamine + H2O + Oxygen <=> Indole-3-acetaldehyde + Ammonia + Hydrogen peroxide (R02173, EC 1.4.3.4). Catalysed by monoamine oxidase: E8M01_20065, E8M01_23430.
  5-Methylbarbiturate <=> 3-Oxo-3-ureidoisobutyrate. 5-Methylbarbiturate + H2O <=> 3-Oxo-3-ureidoisobutyrate (R10777, EC 3.5.2.1). Catalysed by barbiturase: E8M01_13880.
  Thymine <=> Thymidine. Thymidine + Orthophosphate <=> Thymine + 2-Deoxy-D-ribose 1-phosphate (R01570, EC 2.4.2.4). Catalysed by thymidine phosphorylase: deoA (E8M01_11365).
  dTTP <=> dTMP. dTTP + H2O <=> dTMP + Diphosphate (R11323, EC 3.6.1.9, 3.6.1.-). Catalysed by nucleoside triphosphate diphosphatase: mazG; nucleoside triphosphate pyrophosphatase: E8M01_12270, E8M01_18920.
  Thymidine <=> dTMP. dTMP + H2O <=> Thymidine + Orthophosphate (R01569, EC 3.1.3.5, 3.1.3.89). Catalysed by 5'/3'-nucleotidase: surE; 5'-nucleotidase: E8M01_20745; 5'-nucleotidase / UDP-sugar diphosphatase: E8M01_21685.
  Pimeloyl-CoA <=> 6-Carboxyhex-2-enoyl-CoA. Pimeloyl-CoA + NAD+ <=> 6-Carboxyhex-2-enoyl-CoA + NADH + H+ (R05311, EC 1.3.1.62). Catalysed by pimeloyl-CoA dehydrogenase large subunit: pimC (E8M01_07940).
  3-Hydroxypimeloyl-CoA <=> 3-Oxopimeloyl-CoA. 3-Hydroxypimeloyl-CoA + NAD+ <=> 3-Oxopimeloyl-CoA + NADH + H+ (R05305, EC 1.1.1.35). Catalysed by 3-hydroxyacyl-CoA dehydrogenase / enoyl-CoA hydratase / 3-hydroxybutyryl-CoA epimerase: E8M01_15095, E8M01_27420.
  Biotin <=> Biotinyl-5'-AMP. ATP + Biotin <=> Diphosphate + Biotinyl-5'-AMP (R01074, EC 6.3.4.15). Catalysed by BirA family transcriptional regulator, biotin operon repressor / biotin---[acetyl-CoA-carboxylase] ligase: E8M01_32970.
  Biotinyl-5'-AMP <=> Holo-[carboxylase]. Biotinyl-5'-AMP + Apo-[carboxylase] <=> AMP + Holo-[carboxylase] (R05145, EC 6.3.4.15). Catalysed by BirA family transcriptional regulator, biotin operon repressor / biotin---[acetyl-CoA-carboxylase] ligase: E8M01_32970.
  (S)-Allantoin <=> (R)(-)-Allantoin (R03925, EC 5.1.99.3). Catalysed by allantoin racemase: E8M01_02780, E8M01_22580.
  Allantoate <=> (S)-Ureidoglycine. Allantoate + H2O <=> (S)-Ureidoglycine + Ammonia + CO2 (R02423, EC 3.5.3.9). Catalysed by allantoate deiminase: E8M01_18600, E8M01_31600.
  (S)-Ureidoglycine <=> (S)-Ureidoglycolate. (S)-Ureidoglycine + H2O <=> (S)-Ureidoglycolate + Ammonia (R05554, EC 3.5.3.26). Catalysed by (S)-ureidoglycine aminohydrolase: E8M01_23695.
  Urea <=> HCO3-. Urea + 2 H2O <=> HCO3- + 2 Ammonia (R13420, EC 3.5.1.5). Catalysed by urease subunit alpha: ureC (E8M01_33840); urease subunit beta: E8M01_33845; urease subunit gamma: E8M01_33860.
  HCO3- <=> CO2. HCO3- + H+ <=> CO2 + H2O (R10092, EC 4.2.1.1). Catalysed by carbonic anhydrase: E8M01_10860, E8M01_19065, E8M01_25330.
  Maltose <=> D-Glucose. Maltose + H2O <=> 2 D-Glucose (R00028, EC 3.2.1.20). Catalysed by alpha-glucosidase: E8M01_06445.
  S-Adenosyl-L-homocysteine <=> S-Inosyl-L-homocysteine. S-Adenosyl-L-homocysteine + H2O <=> S-Inosyl-L-homocysteine + Ammonia (R00193, EC 3.5.4.28). Catalysed by 5-methylthioadenosine/S-adenosylhomocysteine deaminase: E8M01_10080, E8M01_10120, E8M01_10125, E8M01_10130, E8M01_10165, E8M01_18790, E8M01_22640, E8M01_24630, E8M01_26470, E8M01_26725, E8M01_32140.
  4a-Hydroxytetrahydrobiopterin <=> Dihydrobiopterin. 4a-Hydroxytetrahydrobiopterin <=> Dihydrobiopterin + H2O (R04734, EC 4.2.1.96). Catalysed by 4a-hydroxytetrahydrobiopterin dehydratase: E8M01_09845.
  Tetrahydrobiopterin <=> 7,8-Dihydrobiopterin. Tetrahydrobiopterin + NADP+ <=> 7,8-Dihydrobiopterin + NADPH + H+ (R11765, EC 1.5.1.3). Catalysed by dihydrofolate reductase: E8M01_17160.
  L-Ornithine <=> L-Proline. L-Ornithine <=> L-Proline + Ammonia (R00671, EC 4.3.1.12). Catalysed by ornithine cyclodeaminase: E8M01_24025.
  Naringenin <=> Naringenin 7-O-beta-D-glucoside. Naringenin 7-O-beta-D-glucoside + H2O <=> Naringenin + beta-D-Glucose (R13081, EC 3.2.1.21). Catalysed by beta-glucosidase: E8M01_00280.
  Tyramine <=> 4-Hydroxyphenylacetaldehyde. Tyramine + H2O + Oxygen <=> 4-Hydroxyphenylacetaldehyde + Ammonia + Hydrogen peroxide (R02382, EC 1.4.3.21, 1.4.3.4). Catalysed by monoamine oxidase: E8M01_20065, E8M01_23430; primary-amine oxidase: E8M01_12990.
  (S)-3-Sulfolactate <=> 3-Sulfopyruvate. (S)-3-Sulfolactate + NAD+ <=> 3-Sulfopyruvate + NADH + H+ (R05693, EC 1.1.1.310). Catalysed by (S)-sulfolactate dehydrogenase: E8M01_21825.
  (2R)-3-Sulfolactate <=> 3-Sulfopyruvate. (2R)-3-Sulfolactate + NADP+ <=> 3-Sulfopyruvate + NADPH + H+ (R07137, EC 1.1.1.338). Catalysed by (2R)-3-sulfolactate dehydrogenase (NADP+): E8M01_21820.
  (2R)-3-Sulfolactate <=> Pyruvate. (2R)-3-Sulfolactate <=> Pyruvate + HSO3- (R07633, EC 4.4.1.24). Catalysed by (2R)-sulfolactate sulfo-lyase subunit alpha: E8M01_21845; (2R)-sulfolactate sulfo-lyase subunit beta: E8M01_21840.
  1,3-Diaminopropane <=> 3-Aminopropanal. 1,3-Diaminopropane + Oxygen + H2O <=> 3-Aminopropanal + Ammonia + Hydrogen peroxide (R03139, EC 1.4.3.21). Catalysed by primary-amine oxidase: E8M01_12990.
  (S)-4-Hydroxymandelonitrile <=> Dhurrin. Dhurrin + H2O <=> (S)-4-Hydroxymandelonitrile + beta-D-Glucose (R10035, EC 3.2.1.21). Catalysed by beta-glucosidase: E8M01_00280.
  Reduced FMN <=> FMN. Reduced FMN + NADP+ <=> FMN + NADPH + H+ (R05706, EC 1.5.1.38). Catalysed by FMN reductase: E8M01_09270, E8M01_23095, ssuE; FMN reductase (NADPH): E8M01_19950.
  Reduced FMN <=> Dimethylbenzimidazole. Reduced FMN + Oxygen <=> Dimethylbenzimidazole + D-Erythrose 4-phosphate + H2O (R09083, EC 1.13.11.79). Catalysed by 5,6-dimethylbenzimidazole synthase: bluB (E8M01_25250).
  2-Hydroxyhepta-2,4-dienedioate <=> 2,4-Dihydroxyhept-2-enedioate. 2-Hydroxyhepta-2,4-dienedioate + H2O <=> 2,4-Dihydroxyhept-2-enedioate (R06897, EC 4.2.1.-). Catalysed by 2-oxo-hept-3-ene-1,7-dioate hydratase: hpaH (E8M01_01075), hpaH (E8M01_20485), hpaH (E8M01_22955), hpaH (E8M01_24780).
  2-Oxohept-3-enedioate <=> 2,4-Dihydroxyhept-2-enedioate. 2-Oxohept-3-enedioate + H2O <=> 2,4-Dihydroxyhept-2-enedioate (R04132, EC 4.2.1.-). Catalysed by 2-oxo-hept-3-ene-1,7-dioate hydratase: hpaH.
  S-(Hydroxymethyl)glutathione <=> S-Formylglutathione. S-(Hydroxymethyl)glutathione + NAD+ <=> S-Formylglutathione + NADH + H+ (R06983, EC 1.1.1.284). Catalysed by S-(hydroxymethyl)glutathione dehydrogenase / alcohol dehydrogenase: E8M01_10875.
  N-Methyl-L-glutamate <=> Formaldehyde. N-Methyl-L-glutamate + Acceptor + H2O <=> L-Glutamate + Formaldehyde + Reduced acceptor (R00609, EC 1.5.99.5). Catalysed by methylglutamate dehydrogenase subunit A: E8M01_31975; methylglutamate dehydrogenase subunit B: E8M01_31970; methylglutamate dehydrogenase subunit C: E8M01_31965; methylglutamate dehydrogenase subunit D: E8M01_31960.
  D-Galactaro-1,5-lactone <=> D-Galactaro-1,4-lactone (R10846, EC 5.4.1.4). Catalysed by D-galactarolactone isomerase: E8M01_07655.
  D-Galactaro-1,4-lactone <=> 5-Dehydro-4-deoxy-D-glucarate (R10847, EC 5.5.1.27). Catalysed by D-galactarolactone cycloisomerase: E8M01_20230.
  Methyl acetate <=> Acetate. Methyl acetate + H2O <=> Acetate + Methanol (R10705, EC 3.1.1.114). Catalysed by methyl acetate hydrolase: E8M01_12150, E8M01_12155.
  Molybdoenzyme molybdenum cofactor <=> Guanylyl molybdenum cofactor. Molybdoenzyme molybdenum cofactor + GTP <=> Guanylyl molybdenum cofactor + Diphosphate (R11581, EC 2.7.7.77). Catalysed by molybdenum cofactor guanylyltransferase: mobA (E8M01_29015).
  Molybdoenzyme molybdenum cofactor <=> Cytidylyl molybdenum cofactor. Molybdoenzyme molybdenum cofactor + CTP <=> Cytidylyl molybdenum cofactor + Diphosphate (R11582, EC 2.7.7.76). Catalysed by molybdenum cofactor cytidylyltransferase: E8M01_00435.
  Ureidoacrylate <=> Aminoacrylate. Ureidoacrylate + H2O <=> Aminoacrylate + Carbamate (R09980, EC 3.5.1.110). Catalysed by ureidoacrylate peracid hydrolase: E8M01_02545, E8M01_27930.
  Dopamine <=> 3,4-Dihydroxyphenylacetaldehyde. Dopamine + H2O + Oxygen <=> 3,4-Dihydroxyphenylacetaldehyde + Ammonia + Hydrogen peroxide (R04300, EC 1.4.3.21, 1.4.3.4). Catalysed by monoamine oxidase: E8M01_20065, E8M01_23430; primary-amine oxidase: E8M01_12990.
  3-Methoxytyramine <=> 3-Methoxy-4-hydroxyphenylacetaldehyde. 3-Methoxytyramine + H2O + Oxygen <=> 3-Methoxy-4-hydroxyphenylacetaldehyde + Hydrogen peroxide + Ammonia (R04890, EC 1.4.3.4). Catalysed by monoamine oxidase: E8M01_20065, E8M01_23430.
  5-Oxoproline <=> L-Glutamate. ATP + 5-Oxoproline + 2 H2O <=> ADP + Orthophosphate + L-Glutamate (R00251, EC 3.5.2.9). Catalysed by 5-oxoprolinase (ATP-hydrolysing) subunit A: pxpA (E8M01_01030), E8M01_05065, pxpA (E8M01_15985); 5-oxoprolinase (ATP-hydrolysing) subunit C: E8M01_05070.
  Propanoate <=> Propanoyl-CoA. ATP + Propanoate + CoA <=> ADP + Orthophosphate + Propanoyl-CoA (R00920, EC 6.2.1.13). Catalysed by acetate---CoA ligase (ADP-forming): E8M01_05690.
  Propanoate <=> Propanoyl-CoA. ATP + Propanoate + CoA <=> AMP + Diphosphate + Propanoyl-CoA (R00925, EC 6.2.1.1, 6.2.1.17). Catalysed by acetyl-CoA synthetase: E8M01_09080, acs; propionyl-CoA synthetase: E8M01_04150.
  Propanoate <=> Propanoyl-CoA. Acetyl-CoA + Propanoate <=> Acetate + Propanoyl-CoA (R00928, EC 2.8.3.1). Catalysed by propionate CoA-transferase: E8M01_07695.
  D-Tagatose 1,6-bisphosphate <=> D-Glyceraldehyde 3-phosphate. D-Tagatose 1,6-bisphosphate <=> Glycerone phosphate + D-Glyceraldehyde 3-phosphate (R01069, EC 4.1.2.40). Catalysed by tagatose 1,6-diphosphate aldolase: E8M01_25500.
  myo-Inositol 4-phosphate <=> myo-Inositol. myo-Inositol 4-phosphate + H2O <=> myo-Inositol + Orthophosphate (R01186, EC 3.1.3.25). Catalysed by myo-inositol-1(or 4)-monophosphatase: E8M01_13040, E8M01_22060.
  Glycerone <=> Glycerol. Glycerol + NAD+ <=> Glycerone + NADH + H+ (R01034, EC 1.1.1.6). Catalysed by glycerol dehydrogenase: E8M01_00800.
  4-Aminobutyraldehyde <=> 4-Aminobutanoate. 4-Aminobutyraldehyde + NADP+ + H2O <=> 4-Aminobutanoate + NADPH + H+ (R01986, EC 1.2.1.3). Catalysed by aldehyde dehydrogenase (NAD+): E8M01_03920, E8M01_20145, E8M01_24230, E8M01_32790.
  4-Aminobutyraldehyde <=> 4-Aminobutanoate. 4-Aminobutyraldehyde + NAD+ + H2O <=> 4-Aminobutanoate + NADH + H+ (R02549, EC 1.2.1.3). Catalysed by aldehyde dehydrogenase (NAD+): E8M01_03920, E8M01_20145, E8M01_24230, E8M01_32790.
  N-Methylputrescine <=> 1-Methylpyrrolinium. N-Methylputrescine + Oxygen + H+ <=> 1-Methylpyrrolinium + Hydrogen peroxide + Ammonia (R04027, EC 1.4.3.21). Catalysed by primary-amine oxidase: E8M01_12990.
  5-Hydroxy-N-formylkynurenine <=> 5-Hydroxykynurenine. 5-Hydroxy-N-formylkynurenine + H2O <=> 5-Hydroxykynurenine + Formate (R04911, EC 3.5.1.9). Catalysed by arylformamidase: E8M01_20275, E8M01_21440, E8M01_34585.
  L-Noradrenaline <=> 3,4-Dihydroxymandelaldehyde. L-Noradrenaline + H2O + Oxygen <=> 3,4-Dihydroxymandelaldehyde + Ammonia + Hydrogen peroxide (R02532, EC 1.4.3.4). Catalysed by monoamine oxidase: E8M01_20065, E8M01_23430.
  3,4-Dihydroxymandelaldehyde <=> L-Adrenaline. L-Adrenaline + H2O + Oxygen <=> 3,4-Dihydroxymandelaldehyde + Methylamine + Hydrogen peroxide (R02919, EC 1.4.3.4). Catalysed by monoamine oxidase: E8M01_20065, E8M01_23430.
  L-Metanephrine <=> 3-Methoxy-4-hydroxyphenylglycolaldehyde. L-Metanephrine + H2O + Oxygen <=> 3-Methoxy-4-hydroxyphenylglycolaldehyde + Hydrogen peroxide + Methylamine (R04894, EC 1.4.3.4). Catalysed by monoamine oxidase: E8M01_20065, E8M01_23430.
  3,4-Dihydroxymandelaldehyde <=> 3,4-Dihydroxyphenylethyleneglycol. 3,4-Dihydroxyphenylethyleneglycol + NAD+ <=> 3,4-Dihydroxymandelaldehyde + NADH + H+ (R04880, EC 1.1.1.1). Catalysed by S-(hydroxymethyl)glutathione dehydrogenase / alcohol dehydrogenase: E8M01_10875; alcohol dehydrogenase, propanol-preferring: E8M01_05695.
  L-Normetanephrine <=> 3-Methoxy-4-hydroxyphenylglycolaldehyde. L-Normetanephrine + H2O + Oxygen <=> 3-Methoxy-4-hydroxyphenylglycolaldehyde + Ammonia + Hydrogen peroxide (R04893, EC 1.4.3.4). Catalysed by monoamine oxidase: E8M01_20065, E8M01_23430.
  Creatinine <=> Creatine. Creatinine + H2O <=> Creatine (R01884, EC 3.5.2.10). Catalysed by creatinine amidohydrolase: E8M01_02585, E8M01_05115, E8M01_05585, E8M01_08245, E8M01_08730, E8M01_31435.
  Creatinine <=> N-Methylhydantoin. Creatinine + H2O <=> N-Methylhydantoin + Ammonia (R02922, EC 3.5.4.21). Catalysed by cytosine/creatinine deaminase: E8M01_10675.
  N-Methylhydantoin <=> N-Carbamoylsarcosine. ATP + N-Methylhydantoin + 2 H2O <=> ADP + Orthophosphate + N-Carbamoylsarcosine (R03187, EC 3.5.2.14). Catalysed by N-methylhydantoinase A: E8M01_05110, E8M01_18000, E8M01_18270, E8M01_20820, E8M01_24160, E8M01_27925; N-methylhydantoinase B: E8M01_05105, E8M01_17995, E8M01_18275, E8M01_20815, E8M01_24165, E8M01_27920.
  L-Glutamate 5-semialdehyde <=> L-Glutamate. L-Glutamate 5-semialdehyde + NAD+ + H2O <=> L-Glutamate + NADH + H+ (R00245, EC 1.2.1.88). Catalysed by RHH-type transcriptional regulator, proline utilization regulon repressor / proline dehydrogenase / delta 1-pyrroline-5-carboxylate dehydrogenase: putA.
  3'-Phosphoadenylyl sulfate <=> Adenylyl sulfate. 3'-Phosphoadenylyl sulfate + H2O <=> Adenylyl sulfate + Orthophosphate (R00508, EC 3.1.3.7). Catalysed by 3'(2'), 5'-bisphosphate nucleotidase: E8M01_17095.
  Parapyruvate <=> Pyruvate. Parapyruvate <=> 2 Pyruvate (R00008, EC 4.1.3.17). Catalysed by 4-hydroxy-4-methyl-2-oxoglutarate aldolase: E8M01_07580, E8M01_09745, ligK (E8M01_14345).
  sn-Glycerol 3-phosphate <=> Glycerone phosphate. sn-Glycerol 3-phosphate + NAD+ <=> Glycerone phosphate + NADH + H+ (R00842, EC 1.1.1.94). Catalysed by glycerol-3-phosphate dehydrogenase (NAD(P)+): E8M01_12170.
  sn-Glycerol 3-phosphate <=> Glycerone phosphate. sn-Glycerol 3-phosphate + NADP+ <=> Glycerone phosphate + NADPH + H+ (R00844, EC 1.1.1.94). Catalysed by glycerol-3-phosphate dehydrogenase (NAD(P)+): E8M01_12170.
  sn-Glycerol 3-phosphate <=> Glycerol. ATP + Glycerol <=> ADP + sn-Glycerol 3-phosphate (R00847, EC 2.7.1.30). Catalysed by glycerol kinase: E8M01_06005, glpK (E8M01_12400).
  sn-Glycerol 3-phosphate <=> Glycerone phosphate. sn-Glycerol 3-phosphate + FAD <=> Glycerone phosphate + FADH2 (R00848, EC 1.1.5.3). Catalysed by glycerol-3-phosphate dehydrogenase: E8M01_05995, E8M01_28355.
  sn-Glycerol 3-phosphate <=> 1-Acyl-sn-glycerol 3-phosphate. Acyl phosphate + sn-Glycerol 3-phosphate <=> 1-Acyl-sn-glycerol 3-phosphate + Orthophosphate (R12241, EC 2.3.1.275). Catalysed by acyl phosphate:glycerol-3-phosphate acyltransferase: plsY (E8M01_32755).
  Acylglycerone phosphate <=> O-Alkylglycerone phosphate. Acylglycerone phosphate + Long-chain alcohol <=> O-Alkylglycerone phosphate + Long-chain acid anion (R04311, EC 2.5.1.26). Catalysed by alkyldihydroxyacetonephosphate synthase: E8M01_00835.
  N-Acetyl-D-glucosamine 6-phosphate <=> D-Glucosamine 6-phosphate. N-Acetyl-D-glucosamine 6-phosphate + H2O <=> D-Glucosamine 6-phosphate + Acetate (R02059, EC 3.5.1.25). Catalysed by N-acetylglucosamine-6-phosphate deacetylase: E8M01_07355.
  1-Aminocyclopropane-1-carboxylate <=> 2-Oxobutanoate. 1-Aminocyclopropane-1-carboxylate + H2O <=> 2-Oxobutanoate + Ammonia (R00997, EC 3.5.99.7). Catalysed by 1-aminocyclopropane-1-carboxylate deaminase: E8M01_24320.
  5-Dehydro-4-deoxy-D-glucuronate <=> (4S)-4,6-Dihydroxy-2,5-dioxohexanoate (R04383, EC 5.3.1.17). Catalysed by 4-deoxy-L-threo-5-hexosulose-uronate ketol-isomerase: kduI (E8M01_08020).
  4-Deoxy-L-threo-hex-4-enopyranuronate <=> 5-Dehydro-4-deoxy-D-glucuronate (R13196, EC 4.2.99.25). Catalysed by unsaturated pyranuronate lyase: E8M01_08030.
  Ethanolamine <=> Acetaldehyde. Ethanolamine <=> Acetaldehyde + Ammonia (R00749, EC 4.3.1.7). Catalysed by ethanolamine ammonia-lyase large subunit: E8M01_12935; ethanolamine ammonia-lyase small subunit: E8M01_12930.
  CDP-diacylglycerol <=> Phosphatidylglycerophosphate. CDP-diacylglycerol + sn-Glycerol 3-phosphate <=> CMP + Phosphatidylglycerophosphate (R01801, EC 2.7.8.5). Catalysed by CDP-diacylglycerol---glycerol-3-phosphate 3-phosphatidyltransferase: pgsA (E8M01_11725).
  Phosphatidylglycerophosphate <=> Phosphatidylglycerol. Phosphatidylglycerophosphate + H2O <=> Phosphatidylglycerol + Orthophosphate (R02029, EC 3.1.3.27). Catalysed by phosphatidylglycerophosphatase A: E8M01_18520.
  CDP-diacylglycerol + Phosphatidylglycerol <=> Cardiolipin. Phosphatidylglycerol + CDP-diacylglycerol <=> Cardiolipin + CMP (R02030, EC 2.7.8.41). Catalysed by cardiolipin synthase (CMP-forming): E8M01_00055, E8M01_34810.
  D-Glucose 6-phosphate <=> D-Glucose. ATP + D-Glucose <=> ADP + D-Glucose 6-phosphate (R00299, EC 2.7.1.2). Catalysed by glucokinase: E8M01_22850; glucokinase: E8M01_22825.
  D-Glucose 6-phosphate <=> D-Fructose 6-phosphate (R00771, EC 5.3.1.9). Catalysed by glucose-6-phosphate isomerase: E8M01_16685.
  D-Glucose 6-phosphate <=> 1D-myo-Inositol 3-phosphate (R07324, EC 5.5.1.4). Catalysed by myo-inositol-1-phosphate synthase: E8M01_18670.
  D-Ornithine <=> 5-Amino-2-oxopentanoic acid. D-Ornithine + 2-Oxo acid <=> 5-Amino-2-oxopentanoic acid + D-Amino acid (R02459, EC 2.6.1.21). Catalysed by D-alanine transaminase: E8M01_31540.
  Glutathione <=> Cys-Gly. Glutathione + H2O <=> Cys-Gly + L-Glutamate (R00494, EC 3.4.19.13). Catalysed by gamma-glutamyltranspeptidase / glutathione hydrolase: ggt (E8M01_07615), E8M01_08135, ggt (E8M01_10500), ggt (E8M01_11245), E8M01_14495, E8M01_29560.
  Cys-Gly <=> Glycine + L-Cysteine. Cys-Gly + H2O <=> L-Cysteine + Glycine (R00899, EC 3.4.11.1, 3.4.11.2). Catalysed by leucyl aminopeptidase: E8M01_09010, E8M01_29870; aminopeptidase N: pepN (E8M01_21425).
  Glutathione <=> (5-L-Glutamyl)-L-amino acid. Glutathione + L-Amino acid <=> Cys-Gly + (5-L-Glutamyl)-L-amino acid (R01262, EC 2.3.2.2). Catalysed by gamma-glutamyltranspeptidase / glutathione hydrolase: ggt, E8M01_08135, E8M01_14495, E8M01_29560.
  Glutathione <=> R-S-Glutathione. RX + Glutathione <=> Halide + R-S-Glutathione (R03522, EC 2.5.1.18). Catalysed by glutathione S-transferase: E8M01_00155, E8M01_01080, E8M01_01880, E8M01_03725, E8M01_05195, E8M01_10455, E8M01_14290, E8M01_14970, E8M01_15545, E8M01_15910, E8M01_16630, E8M01_17950, E8M01_20220, E8M01_21660, E8M01_23500, E8M01_24270, E8M01_26200, E8M01_27860, E8M01_29105, E8M01_29175, E8M01_29195, E8M01_33690, E8M01_34675.
  R-S-Glutathione <=> R-S-Cysteinylglycine. R-S-Glutathione + H2O <=> R-S-Cysteinylglycine + L-Glutamate (R03916, EC 2.3.2.2). Catalysed by gamma-glutamyltranspeptidase / glutathione hydrolase: ggt, E8M01_08135, E8M01_14495, E8M01_29560.
  R-S-Cysteinylglycine <=> S-Substituted L-cysteine. R-S-Cysteinylglycine + H2O <=> S-Substituted L-cysteine + Glycine (R04951, EC 3.4.11.1, 3.4.11.2). Catalysed by leucyl aminopeptidase: E8M01_09010, E8M01_29870; aminopeptidase N: pepN.
  Glutathione disulfide <=> Glutathione. 2 Glutathione + NADP+ <=> Glutathione disulfide + NADPH + H+ (R00115, EC 1.8.1.7). Catalysed by glutathione reductase (NADPH): gor (E8M01_15590).
  Glutathione <=> 5-Oxoproline + Cys-Gly. Glutathione <=> Cys-Gly + 5-Oxoproline (R11861, EC 4.3.2.7). Catalysed by glutathione-specific gamma-glutamylcyclotransferase: E8M01_10380.
  Glutathione disulfide <=> Glutathione. Hydrogen peroxide + 2 Glutathione <=> Glutathione disulfide + 2 H2O (R00274, EC 1.11.1.9). Catalysed by glutathione peroxidase: E8M01_33095.
  Glutathione disulfide <=> Glutathione. 2 Glutathione + ROOH <=> Glutathione disulfide + H2O + ROH (R12578, EC 1.11.1.27). Catalysed by glutaredoxin/glutathione-dependent peroxiredoxin: E8M01_04385.
  L-Fuculose 1-phosphate <=> Glycerone phosphate. L-Fuculose 1-phosphate <=> Glycerone phosphate + (S)-Lactaldehyde (R02262, EC 4.1.2.17). Catalysed by L-fuculose-phosphate aldolase: E8M01_05455, E8M01_26730.
  L-Fucose <=> L-Fucono-1,5-lactone. L-Fucose + NAD+ <=> L-Fucono-1,5-lactone + NADH + H+ (R08926, EC 1.1.1.122). Catalysed by D-threo-aldose 1-dehydrogenase: E8M01_17790.
  L-Fucono-1,5-lactone <=> L-Fuconate. L-Fucono-1,5-lactone + H2O <=> L-Fuconate (R10689, EC 3.1.1.120). Catalysed by L-fucono-1,5-lactonase: E8M01_18445.
  Nitroalkane <=> Nitrite. Ethylnitronate + Oxygen + Reduced FMN <=> Acetaldehyde + Nitrite + FMN + H2O (R00025, EC 1.13.12.16). Catalysed by nitronate monooxygenase: E8M01_05870, E8M01_15305, E8M01_21240.
  (R)-Malate <=> Pyruvate. (R)-Malate + NAD+ <=> Pyruvate + CO2 + NADH + H+ (R00215, EC 1.1.1.83). Catalysed by tartrate dehydrogenase/decarboxylase / D-malate dehydrogenase: E8M01_15185, E8M01_15190.
  4-Carboxy-4-hydroxy-2-oxoadipate <=> Oxaloacetate. 4-Carboxy-4-hydroxy-2-oxoadipate <=> Oxaloacetate + Pyruvate (R00350, EC 4.1.3.17). Catalysed by 4-hydroxy-4-methyl-2-oxoglutarate aldolase: E8M01_07580, E8M01_09745, ligK.
  4-Hydroxy-2-oxoglutarate <=> Glyoxylate. 4-Hydroxy-2-oxoglutarate <=> Pyruvate + Glyoxylate (R00470, EC 4.1.3.42). Catalysed by 2-dehydro-3-deoxyphosphogluconate aldolase / (4S)-4-hydroxy-2-oxoglutarate aldolase: eda.
  Formamide <=> Ammonia. Formamide + H2O <=> Formate + Ammonia (R00524, EC 3.5.1.49). Catalysed by formamidase: E8M01_06820.
  Nitrile <=> Ammonia. Nitrile + 2 H2O <=> Carboxylate + Ammonia (R00540, EC 3.5.5.1). Catalysed by nitrilase: E8M01_26605.
  L-Asparagine <=> L-Aspartate. ATP + L-Aspartate + L-Glutamine + H2O <=> AMP + Diphosphate + L-Asparagine + L-Glutamate (R00578, EC 6.3.5.4). Catalysed by asparagine synthase (glutamine-hydrolysing): asnB (E8M01_02610), asnB (E8M01_03980), asnB (E8M01_31810).
  ITP <=> IMP. ITP + H2O <=> IMP + Diphosphate (R00720, EC 3.6.1.66). Catalysed by XTP/dITP diphosphohydrolase: E8M01_13950; nucleoside triphosphate diphosphatase: mazG.
  ITP <=> IDP. ATP + IDP <=> ADP + ITP (R00722, EC 2.7.4.6). Catalysed by nucleoside-diphosphate kinase: E8M01_29915.
  Ethanol <=> Acetaldehyde. Ethanol + NAD+ <=> Acetaldehyde + NADH + H+ (R00754, EC 1.1.1.1). Catalysed by S-(hydroxymethyl)glutathione dehydrogenase / alcohol dehydrogenase: E8M01_10875; alcohol dehydrogenase, propanol-preferring: E8M01_05695.
  Dolichyl phosphate D-mannose <=> GDP-mannose + Dolichyl phosphate. GDP-mannose + Dolichyl phosphate <=> GDP + Dolichyl phosphate D-mannose (R01009, EC 2.4.1.83). Catalysed by dolichol-phosphate mannosyltransferase: E8M01_00430.
  D-Ribose <=> D-Ribose 5-phosphate. ATP + D-Ribose <=> ADP + D-Ribose 5-phosphate (R01051, EC 2.7.1.15). Catalysed by ribokinase: E8M01_12490.
  O-Acetyl-L-homoserine <=> L-Homocysteine. O-Acetyl-L-homoserine + Hydrogen sulfide <=> L-Homocysteine + Acetate (R01287, EC 2.5.1.49). Catalysed by O-acetylhomoserine (thiol)-lyase: E8M01_20105, E8M01_34625.
  Phenyllactate <=> Phenylpyruvate. Phenyllactate + NAD+ <=> Phenylpyruvate + NADH + H+ (R01370, EC 1.1.1.237). Catalysed by hydroxycarboxylate dehydrogenase B: E8M01_33730.
  Phenyllactate <=> Phenylpyruvate. Phenyllactate + NADP+ <=> Phenylpyruvate + NADPH + H+ (R01371, EC 1.1.1.237). Catalysed by hydroxycarboxylate dehydrogenase B: E8M01_33730.
  Acyl-[acyl-carrier protein] <=> trans-2,3-Dehydroacyl-[acyl-carrier protein]. Acyl-[acyl-carrier protein] + NADP+ <=> trans-2,3-Dehydroacyl-[acyl-carrier protein] + NADPH + H+ (R01404, EC 1.3.1.10). Catalysed by enoyl-[acyl-carrier protein] reductase I: fabI.
  5-Methylcytosine <=> Thymine. 5-Methylcytosine + H2O <=> Thymine + Ammonia (R01411, EC 3.5.4.1). Catalysed by cytosine/creatinine deaminase: E8M01_10675.
  D-Xylonate <=> 2-Dehydro-3-deoxy-D-xylonate. D-Xylonate <=> 2-Dehydro-3-deoxy-D-xylonate + H2O (R02429, EC 4.2.1.82). Catalysed by xylonate dehydratase: E8M01_08515.
  Cob(I)alamin <=> Cobamide coenzyme. ATP + Cob(I)alamin <=> Triphosphate + Cobamide coenzyme (R01492, EC 2.5.1.17). Catalysed by cob(I)alamin adenosyltransferase: E8M01_32640; cob(I)alamin adenosyltransferase: cobO.
  Deoxycytidine <=> dCMP. dCMP + H2O <=> Deoxycytidine + Orthophosphate (R01664, EC 3.1.3.5, 3.1.3.89). Catalysed by 5'/3'-nucleotidase: surE; 5'-nucleotidase: E8M01_20745; 5'-nucleotidase / UDP-sugar diphosphatase: E8M01_21685.
  Pyridoxal <=> Pyridoxamine. Pyridoxamine + H2O + Oxygen <=> Pyridoxal + Ammonia + Hydrogen peroxide (R01710, EC 1.4.3.5). Catalysed by pyridoxamine 5'-phosphate oxidase: pdxH, E8M01_34135.
  Pyridoxal <=> Pyridoxine. Pyridoxine + Oxygen <=> Pyridoxal + Hydrogen peroxide (R01711, EC 1.4.3.5). Catalysed by pyridoxamine 5'-phosphate oxidase: pdxH, E8M01_34135.
  (R)-S-Lactoylglutathione <=> (R)-Lactate. (R)-S-Lactoylglutathione + H2O <=> Glutathione + (R)-Lactate (R01736, EC 3.1.2.6). Catalysed by hydroxyacylglutathione hydrolase: gloB (E8M01_09945), E8M01_21970.
  O-Acetyl-L-homoserine <=> L-Homoserine. Acetyl-CoA + L-Homoserine <=> CoA + O-Acetyl-L-homoserine (R01776, EC 2.3.1.31). Catalysed by homoserine O-acetyltransferase/O-succinyltransferase: E8M01_12075, E8M01_30765; homoserine O-succinyltransferase/O-acetyltransferase: E8M01_07515.
  Quinate <=> 3-Dehydroquinate. Quinate + NAD+ <=> 3-Dehydroquinate + NADH + H+ (R01872, EC 1.1.1.24). Catalysed by quinate/shikimate dehydrogenase (NAD+): E8M01_24900.
  O-Acetyl-L-homoserine <=> L-Homocysteine. O-Acetyl-L-homoserine + Thiosulfate + Thioredoxin + H+ <=> L-Homocysteine + Sulfite + Thioredoxin disulfide + Acetate (R02026). Catalysed by cystathionine gamma-synthase: E8M01_09825; O-acetylhomoserine (thiol)-lyase: E8M01_20105, E8M01_34625.
  Imidazole-4-acetaldehyde <=> Imidazole-4-acetate. Imidazole-4-acetaldehyde + NAD+ + H2O <=> Imidazole-4-acetate + NADH + H+ (R04065, EC 1.2.1.3). Catalysed by aldehyde dehydrogenase (NAD+): E8M01_03920, E8M01_20145, E8M01_24230, E8M01_32790.
  N-Methylhistamine <=> Methylimidazole acetaldehyde. N-Methylhistamine + H2O + Oxygen <=> Methylimidazole acetaldehyde + Ammonia + Hydrogen peroxide (R04674, EC 1.4.3.4). Catalysed by monoamine oxidase: E8M01_20065, E8M01_23430.
  (S)-Lactaldehyde <=> Methylglyoxal. (S)-Lactaldehyde + NAD+ <=> Methylglyoxal + NADH + H+ (R10715, EC 1.1.1.6). Catalysed by glycerol dehydrogenase: E8M01_00800.
  Nicotinamide-beta-riboside <=> Nicotinamide. Nicotinamide-beta-riboside + Orthophosphate <=> Nicotinamide + alpha-D-Ribose 1-phosphate (R02294, EC 2.4.2.1). Catalysed by purine-nucleoside phosphorylase: E8M01_11355.
  Nicotinamide-beta-riboside <=> Nicotinamide D-ribonucleotide. Nicotinamide D-ribonucleotide + H2O <=> Nicotinamide-beta-riboside + Orthophosphate (R02323, EC 3.1.3.5). Catalysed by 5'/3'-nucleotidase: surE; 5'-nucleotidase / UDP-sugar diphosphatase: E8M01_21685.
  Nicotinamide D-ribonucleotide <=> NAD+. NAD+ + H2O <=> AMP + Nicotinamide D-ribonucleotide (R00103, EC 3.6.1.22, 3.6.1.9). Catalysed by NAD+ diphosphatase: nudC; nucleoside triphosphate diphosphatase: mazG.
